Urea cycle in Bacillus halodurans C-125
Subsystem of AGORA 1.03 Bacillus halodurans C-125, a genome-scale metabolic model of Bacillus halodurans C-125. It holds 8 reactions and 11 genes.

- Acetyl-CoA + L-glutamate(1-) => N-acetyl-L-glutamate(2-) + Coenzyme A + proton in the cytosol. N-acetylglutamate synthase (EC 2.3.1.1), encoded by 272558.1.peg.2899.
- N(2)-acetyl-L-ornithine + Water <=> acetate + Ornithine in the cytosol. Acetylornithine deacetylase, reversible, encoded by g.598.peg.927 or (g.598.peg.1219 or g.598.peg.2048).
- Carbamoyl phosphate + Ornithine <=> L-citrulline + proton + hydrogenphosphate in the cytosol. ornithine carbamoyltransferase (EC 2.1.3.3), encoded by g.598.peg.2949.
- proton + Ornithine => carbon dioxide + Putrescine in the cytosol. Ornithine Decarboxylase (EC 4.1.1.17), encoded by g.598.peg.571.
- S-Adenosylmethioninamine + Putrescine => 5-Methylthioadenosine + proton + Spermidine in the cytosol. Spermidine Synthase (EC 2.5.1.16), encoded by g.598.peg.3910.
- 2-acetamido-5-oxopentanoate + Nicotinamide adenine dinucleotide phosphate + hydrogenphosphate <=> N-acetyl-L-gamma-glutamyl phosphate(3-) + proton + Nicotinamide adenine dinucleotide phosphate - reduced in the cytosol. N-acetyl-g-glutamyl-phosphate reductase (EC 1.2.1.38), encoded by 272558.1.peg.2900.
- L-argininium(1+) + Water => Ornithine + Urea in the cytosol. Arginase (EC 3.5.3.1), encoded by g.598.peg.2913 or g.598.peg.3250 or g.598.peg.3393.
- L-Glutamate 5-semialdehyde => 1-Pyrroline-5-carboxylate + Water + proton in the cytosol. L-Glutamate 5-Semialdehyde Dehydratase (Spontaneous), encoded by unknown gene.

Genes: 272558.1.peg.2899, g.598.peg.927, g.598.peg.1219, g.598.peg.2048, 272558.1.peg.2900, g.598.peg.2913, g.598.peg.3250, g.598.peg.3393, g.598.peg.2949, g.598.peg.571, g.598.peg.3910